One subsystem of 887325.3 (emmamglass/ProbioticsAndWomensHealth), a genome-scale metabolic model of Lachnoanaerobaculum saburreum DSM 3986: 5 reactions and 5 genes.
The model file names no subsystems; reactions are grouped by the subsystem or pathway that their identifiers have in BiGG, VMH, KEGG or MetaCyc, so a group may be only a fragment of its pathway.
Gene identifiers with a prefix, such as lua:D4A81_01870, appear to be sequence matches in KEGG and can belong to other species.

1. Imidazole acetaldehyde:NAD+ oxidoreductase, EC 1.2.1.3
   Imidazole acetaldehyde + H2O + NAD ⇌ 4-Imidazoleacetate + NADH + 2 H+  (cytosol)
   Genes: lua:D4A81_01870 or lua:D4A81_05130

2. Phosphoribosyl-Atp Pyrophosphatase, EC 3.6.1.31
   Phosphoribosyl-ATP + H2O → Phosphoribosyl-AMP + PPi + 2 H+  (cytosol)
   Genes: bhu:bhn_I1354

3. 1-(5-phospho-D-ribosyl)-AMP 1,6-hydrolase, EC 3.5.4.19
   H2O + Phosphoribosyl-AMP ⇌ phosphoribosylformiminoaicar-phosphate  (cytosol)
   Genes: bhu:bhn_I1354

4. 5-Formiminotetrahydrofolate:L-glutamate N-formiminotransferase, EC 2.1.2.5
   5-Formiminotetrahydrofolate + L-Glutamate ⇌ N-Formimino-L-glutamate + Tetrahydrofolate  (cytosol)
   Genes: ttr:Tter_0694

5. HISTIDPHOS-RXN, EC 3.1.3.15
   L-histidinol-phosphate + H2O → L-Histidinol + Phosphate  (cytosol)
   Genes: pnp:IJ22_30660

Genes: lua:D4A81_01870, lua:D4A81_05130, bhu:bhn_I1354, ttr:Tter_0694, pnp:IJ22_30660

Subsystem: Histidine metabolism